Pathway: Metabolic pathways - Rhodocaloribacter litoris (part 7 of 7)
KEGG pathway rlo01100
Organism: Rhodocaloribacter litoris (Prokaryotes > Bacteria > Rhodothermota > Rhodocaloribacter)
Genes are placed on KEGG's reference pathway by orthology. The organism may not use every step.
Only part of this genome's gene assignments is listed here.

## Further reactions
  N-Carbamoylputrescine <=> Putrescine. N-Carbamoylputrescine + H2O <=> Putrescine + CO2 + Ammonia (R01152, EC 3.5.1.53). Catalysed by N-carbamoylputrescine amidase: GQ464_005710, GQ464_017120.
  4-Aminobutyraldehyde <=> 4-Aminobutanoate. 4-Aminobutyraldehyde + NADP+ + H2O <=> 4-Aminobutanoate + NADPH + H+ (R01986, EC 1.2.1.3). Catalysed by aldehyde dehydrogenase (NAD+): GQ464_013010.
  4-Aminobutyraldehyde <=> 4-Aminobutanoate. 4-Aminobutyraldehyde + NAD+ + H2O <=> 4-Aminobutanoate + NADH + H+ (R02549, EC 1.2.1.3). Catalysed by aldehyde dehydrogenase (NAD+): GQ464_013010.
  3,4-Dihydroxymandelaldehyde <=> 3,4-Dihydroxyphenylethyleneglycol. 3,4-Dihydroxyphenylethyleneglycol + NAD+ <=> 3,4-Dihydroxymandelaldehyde + NADH + H+ (R04880, EC 1.1.1.1). Catalysed by alcohol dehydrogenase, propanol-preferring: GQ464_014320.
  Creatinine <=> Creatine. Creatinine + H2O <=> Creatine (R01884, EC 3.5.2.10). Catalysed by creatinine amidohydrolase: GQ464_000745.
  N-Methylhydantoin <=> N-Carbamoylsarcosine. ATP + N-Methylhydantoin + 2 H2O <=> ADP + Orthophosphate + N-Carbamoylsarcosine (R03187, EC 3.5.2.14). Catalysed by N-methylhydantoinase A: GQ464_002510; N-methylhydantoinase B: GQ464_002500.
  L-Glutamate 5-semialdehyde <=> L-Glutamate. L-Glutamate 5-semialdehyde + NAD+ + H2O <=> L-Glutamate + NADH + H+ (R00245, EC 1.2.1.88). Catalysed by 1-pyrroline-5-carboxylate dehydrogenase: pruA.
  3'-Phosphoadenylyl sulfate <=> Adenylyl sulfate. 3'-Phosphoadenylyl sulfate + H2O <=> Adenylyl sulfate + Orthophosphate (R00508, EC 3.1.3.7). Catalysed by 3'(2'), 5'-bisphosphate nucleotidase: GQ464_000475; bifunctional oligoribonuclease and PAP phosphatase NrnA: GQ464_001570.
  Lactose <=> alpha-D-Glucose + D-Galactose. Lactose + H2O <=> alpha-D-Glucose + D-Galactose (R01678, EC 3.2.1.23). Catalysed by beta-galactosidase: GQ464_000370, GQ464_017375.
  sn-Glycerol 3-phosphate <=> Glycerone phosphate. sn-Glycerol 3-phosphate + NAD+ <=> Glycerone phosphate + NADH + H+ (R00842, EC 1.1.1.94). Catalysed by glycerol-3-phosphate dehydrogenase (NAD(P)+): GQ464_018440.
  sn-Glycerol 3-phosphate <=> Glycerone phosphate. sn-Glycerol 3-phosphate + NADP+ <=> Glycerone phosphate + NADPH + H+ (R00844, EC 1.1.1.94). Catalysed by glycerol-3-phosphate dehydrogenase (NAD(P)+): GQ464_018440.
  sn-Glycerol 3-phosphate <=> Glycerol. ATP + Glycerol <=> ADP + sn-Glycerol 3-phosphate (R00847, EC 2.7.1.30). Catalysed by glycerol kinase: glpK (GQ464_006970).
  sn-Glycerol 3-phosphate <=> Glycerone phosphate. sn-Glycerol 3-phosphate + FAD <=> Glycerone phosphate + FADH2 (R00848, EC 1.1.5.3). Catalysed by glycerol-3-phosphate dehydrogenase: GQ464_003940, GQ464_004435.
  sn-Glycerol 3-phosphate <=> 1-Acyl-sn-glycerol 3-phosphate. Acyl phosphate + sn-Glycerol 3-phosphate <=> 1-Acyl-sn-glycerol 3-phosphate + Orthophosphate (R12241, EC 2.3.1.275). Catalysed by acyl phosphate:glycerol-3-phosphate acyltransferase: plsY (GQ464_018435).
  N-Acetyl-D-glucosamine 6-phosphate <=> N-Acetylmuramic acid 6-phosphate. (R)-Lactate + N-Acetyl-D-glucosamine 6-phosphate <=> N-Acetylmuramic acid 6-phosphate + H2O (R08555, EC 4.2.1.126). Catalysed by N-acetylmuramic acid 6-phosphate etherase: murQ (GQ464_009535).
  Globotriaosylceramide <=> Globoside. H2O + Globoside <=> N-Acetyl-D-galactosamine + Globotriaosylceramide (R05963, EC 3.2.1.52). Catalysed by hexosaminidase: GQ464_013935.
  GM3 <=> GM2. GM2 + H2O <=> GM3 + N-Acetyl-D-galactosamine (R06004, EC 3.2.1.52). Catalysed by hexosaminidase: GQ464_013935.
  5-Dehydro-4-deoxy-D-glucuronate <=> (4S)-4,6-Dihydroxy-2,5-dioxohexanoate (R04383, EC 5.3.1.17). Catalysed by 4-deoxy-L-threo-5-hexosulose-uronate ketol-isomerase: kduI (GQ464_013595).
  4-Deoxy-L-threo-hex-4-enopyranuronate <=> 5-Dehydro-4-deoxy-D-glucuronate (R13196, EC 4.2.99.25). Catalysed by unsaturated pyranuronate lyase: GQ464_011570, GQ464_015815.
  CDP-diacylglycerol <=> Phosphatidylglycerophosphate. CDP-diacylglycerol + sn-Glycerol 3-phosphate <=> CMP + Phosphatidylglycerophosphate (R01801, EC 2.7.8.5). Catalysed by CDP-diacylglycerol---glycerol-3-phosphate 3-phosphatidyltransferase: pgsA (GQ464_001190), GQ464_005635.
  D-Glucose 6-phosphate <=> D-Glucose. ATP + D-Glucose <=> ADP + D-Glucose 6-phosphate (R00299, EC 2.7.1.2). Catalysed by glucokinase: GQ464_001645, GQ464_005025, GQ464_018600.
  D-Glucose 6-phosphate <=> D-Fructose 6-phosphate (R00771, EC 5.3.1.9). Catalysed by glucose-6-phosphate isomerase: GQ464_010000.
  D-Glucose 6-phosphate <=> 1D-myo-Inositol 3-phosphate (R07324, EC 5.5.1.4). Catalysed by myo-inositol-1-phosphate synthase: GQ464_016100.
  Lactosylceramide <=> Glucosylceramide. Lactosylceramide + H2O <=> Glucosylceramide + D-Galactose (R03355, EC 3.2.1.23). Catalysed by beta-galactosidase: GQ464_000370, GQ464_017375.
  Lactosylceramide sulfate <=> Gangliotriaosylceramide-II3 sulfate. Gangliotriaosylceramide-II3 sulfate + H2O <=> Lactosylceramide sulfate + N-Acetyl-D-galactosamine (R12963, EC 3.2.1.52). Catalysed by hexosaminidase: GQ464_013935.
  Glutathione <=> Cys-Gly. Glutathione + H2O <=> Cys-Gly + L-Glutamate (R00494, EC 3.4.19.13). Catalysed by gamma-glutamyltranspeptidase / glutathione hydrolase: GQ464_000450, ggt (GQ464_005240).
  Cys-Gly <=> Glycine + L-Cysteine. Cys-Gly + H2O <=> L-Cysteine + Glycine (R00899, EC 3.4.11.1, 3.4.11.2). Catalysed by leucyl aminopeptidase: GQ464_001565; aminopeptidase N: GQ464_016295.
  Glutathione <=> (5-L-Glutamyl)-L-amino acid. Glutathione + L-Amino acid <=> Cys-Gly + (5-L-Glutamyl)-L-amino acid (R01262, EC 2.3.2.2). Catalysed by gamma-glutamyltranspeptidase / glutathione hydrolase: GQ464_000450, ggt.
  R-S-Glutathione <=> R-S-Cysteinylglycine. R-S-Glutathione + H2O <=> R-S-Cysteinylglycine + L-Glutamate (R03916, EC 2.3.2.2). Catalysed by gamma-glutamyltranspeptidase / glutathione hydrolase: GQ464_000450, ggt.
  R-S-Cysteinylglycine <=> S-Substituted L-cysteine. R-S-Cysteinylglycine + H2O <=> S-Substituted L-cysteine + Glycine (R04951, EC 3.4.11.1, 3.4.11.2). Catalysed by leucyl aminopeptidase: GQ464_001565; aminopeptidase N: GQ464_016295.
  4-Hydroxy-2-oxoglutarate <=> Glyoxylate. 4-Hydroxy-2-oxoglutarate <=> Pyruvate + Glyoxylate (R00470, EC 4.1.3.42). Catalysed by 2-dehydro-3-deoxyphosphogluconate aldolase / (4S)-4-hydroxy-2-oxoglutarate aldolase: eda, GQ464_013570.
  L-Asparagine <=> L-Aspartate. L-Asparagine + H2O <=> L-Aspartate + Ammonia (R00485, EC 3.5.1.1). Catalysed by L-asparaginase: GQ464_013410; L-asparaginase / beta-aspartyl-peptidase: GQ464_002780, GQ464_017080.
  Nitrile <=> Ammonia. Nitrile + 2 H2O <=> Carboxylate + Ammonia (R00540, EC 3.5.5.1). Catalysed by nitrilase: GQ464_016925.
  L-Asparagine <=> L-Aspartate. ATP + L-Aspartate + L-Glutamine + H2O <=> AMP + Diphosphate + L-Asparagine + L-Glutamate (R00578, EC 6.3.5.4). Catalysed by asparagine synthase (glutamine-hydrolysing): GQ464_001775, GQ464_004145, GQ464_004185.
  ITP <=> IMP. ITP + H2O <=> IMP + Diphosphate (R00720, EC 3.6.1.66). Catalysed by XTP/dITP diphosphohydrolase: rdgB.
  ITP <=> IDP. ATP + IDP <=> ADP + ITP (R00722, EC 2.7.4.6). Catalysed by nucleoside-diphosphate kinase: ndk.
  Ethanol <=> Acetaldehyde. Ethanol + NAD+ <=> Acetaldehyde + NADH + H+ (R00754, EC 1.1.1.1). Catalysed by alcohol dehydrogenase, propanol-preferring: GQ464_014320.
  Sucrose 6'-phosphate <=> UDP-glucose. UDP-glucose + D-Fructose 6-phosphate <=> UDP + Sucrose 6'-phosphate (R00766, EC 2.4.1.14). Catalysed by sucrose-phosphate synthase: GQ464_014420.
  Dolichyl phosphate D-mannose <=> GDP-mannose + Dolichyl phosphate. GDP-mannose + Dolichyl phosphate <=> GDP + Dolichyl phosphate D-mannose (R01009, EC 2.4.1.83). Catalysed by dolichol-phosphate mannosyltransferase: GQ464_005370.
  ADP-ribose <=> D-Ribose 5-phosphate. ADP-ribose + H2O <=> AMP + D-Ribose 5-phosphate (R01054, EC 3.6.1.13, 3.6.1.-). Catalysed by ADP-ribose diphosphatase: GQ464_003785, GQ464_012120, GQ464_016135.
  Butanal <=> Butanoyl-CoA. Butanal + CoA + NAD+ <=> Butanoyl-CoA + NADH + H+ (R01172, EC 1.2.1.10). Catalysed by acetaldehyde dehydrogenase (acetylating): GQ464_005740.
  O-Acetyl-L-homoserine <=> L-Homocysteine. O-Acetyl-L-homoserine + Hydrogen sulfide <=> L-Homocysteine + Acetate (R01287, EC 2.5.1.49). Catalysed by O-acetylhomoserine (thiol)-lyase: GQ464_016010.
  Acyl-[acyl-carrier protein] <=> trans-2,3-Dehydroacyl-[acyl-carrier protein]. Acyl-[acyl-carrier protein] + NADP+ <=> trans-2,3-Dehydroacyl-[acyl-carrier protein] + NADPH + H+ (R01404, EC 1.3.1.10). Catalysed by enoyl-[acyl-carrier protein] reductase I: GQ464_016225.
  D-Xylonate <=> 2-Dehydro-3-deoxy-D-xylonate. D-Xylonate <=> 2-Dehydro-3-deoxy-D-xylonate + H2O (R02429, EC 4.2.1.82). Catalysed by xylonate dehydratase: GQ464_002890.
  D-Xylose <=> D-Xylulose (R01432, EC 5.3.1.5). Catalysed by xylose isomerase: GQ464_015510.
  Cob(I)alamin <=> Cobamide coenzyme. ATP + Cob(I)alamin <=> Triphosphate + Cobamide coenzyme (R01492, EC 2.5.1.17). Catalysed by cob(I)alamin adenosyltransferase: GQ464_001385.
  Deoxycytidine <=> dCMP. dCMP + H2O <=> Deoxycytidine + Orthophosphate (R01664, EC 3.1.3.5). Catalysed by 5'/3'-nucleotidase: surE.
  Deoxycytidine <=> dCMP. ATP + Deoxycytidine <=> ADP + dCMP (R01666, EC 2.7.1.74). Catalysed by deoxyadenosine/deoxycytidine kinase: GQ464_013875.
  Pyridoxal <=> Pyridoxamine. Pyridoxamine + H2O + Oxygen <=> Pyridoxal + Ammonia + Hydrogen peroxide (R01710, EC 1.4.3.5). Catalysed by pyridoxamine 5'-phosphate oxidase: pdxH.
  Pyridoxal <=> Pyridoxine. Pyridoxine + Oxygen <=> Pyridoxal + Hydrogen peroxide (R01711, EC 1.4.3.5). Catalysed by pyridoxamine 5'-phosphate oxidase: pdxH.
  (R)-S-Lactoylglutathione <=> (R)-Lactate. (R)-S-Lactoylglutathione + H2O <=> Glutathione + (R)-Lactate (R01736, EC 3.1.2.6). Catalysed by hydroxyacylglutathione hydrolase: GQ464_007650, GQ464_014110.
  O-Acetyl-L-homoserine <=> L-Homoserine. Acetyl-CoA + L-Homoserine <=> CoA + O-Acetyl-L-homoserine (R01776, EC 2.3.1.31). Catalysed by homoserine O-succinyltransferase/O-acetyltransferase: GQ464_016015.
  O-Acetyl-L-homoserine <=> L-Homocysteine. O-Acetyl-L-homoserine + Thiosulfate + Thioredoxin + H+ <=> L-Homocysteine + Sulfite + Thioredoxin disulfide + Acetate (R02026). Catalysed by cystathionine gamma-synthase: GQ464_005845, GQ464_012560; O-acetylhomoserine (thiol)-lyase: GQ464_016010.
  Imidazole-4-acetaldehyde <=> Imidazole-4-acetate. Imidazole-4-acetaldehyde + NAD+ + H2O <=> Imidazole-4-acetate + NADH + H+ (R04065, EC 1.2.1.3). Catalysed by aldehyde dehydrogenase (NAD+): GQ464_013010.
  Mannitol <=> D-Mannitol 1-phosphate. D-Mannitol 1-phosphate + H2O <=> Mannitol + Orthophosphate (R02167, EC 3.1.3.22). Catalysed by mannitol-1-/sugar-/sorbitol-6-phosphatase: GQ464_007680.
  Nicotinamide-beta-riboside <=> Nicotinamide. Nicotinamide-beta-riboside + Orthophosphate <=> Nicotinamide + alpha-D-Ribose 1-phosphate (R02294, EC 2.4.2.1). Catalysed by purine-nucleoside phosphorylase: GQ464_013455, GQ464_015600.
  Nicotinamide-beta-riboside <=> Nicotinamide D-ribonucleotide. Nicotinamide D-ribonucleotide + H2O <=> Nicotinamide-beta-riboside + Orthophosphate (R02323, EC 3.1.3.5). Catalysed by 5'/3'-nucleotidase: surE.
  Nicotinamide D-ribonucleotide <=> NAD+. ATP + Nicotinamide D-ribonucleotide <=> Diphosphate + NAD+ (R00137, EC 2.7.7.18). Catalysed by nicotinate-nucleotide adenylyltransferase: nadD.
  L-Rhamnose <=> L-Rhamnulose (R02437, EC 5.3.1.14). Catalysed by L-rhamnose isomerase / sugar isomerase: GQ464_000055.
  L-Rhamnulose <=> L-Rhamnulose 1-phosphate. ATP + L-Rhamnulose <=> ADP + L-Rhamnulose 1-phosphate (R03014, EC 2.7.1.5). Catalysed by rhamnulokinase: GQ464_000060.
  Deoxyuridine <=> dUMP. ATP + Deoxyuridine <=> ADP + dUMP (R02099, EC 2.7.1.21). Catalysed by thymidine kinase: GQ464_014015.
  Deoxyuridine <=> dUMP. dUMP + H2O <=> Deoxyuridine + Orthophosphate (R02102, EC 3.1.3.5). Catalysed by 5'/3'-nucleotidase: surE.
  Deoxyuridine <=> Uracil. Deoxyuridine + Orthophosphate <=> Uracil + 2-Deoxy-D-ribose 1-phosphate (R02484, EC 2.4.2.2, 2.4.2.1). Catalysed by pyrimidine-nucleoside phosphorylase: GQ464_008475; purine-nucleoside phosphorylase: GQ464_013455, GQ464_015600.
  beta-D-Fructose 6-phosphate <=> alpha-D-Glucose 6-phosphate. alpha-D-Glucose 6-phosphate <=> beta-D-Fructose 6-phosphate (R02740, EC 5.3.1.9). Catalysed by glucose-6-phosphate isomerase: GQ464_010000.
  2-Deoxy-D-ribose 5-phosphate <=> D-Glyceraldehyde 3-phosphate. 2-Deoxy-D-ribose 5-phosphate <=> D-Glyceraldehyde 3-phosphate + Acetaldehyde (R01066, EC 4.1.2.4). Catalysed by deoxyribose-phosphate aldolase: deoC (GQ464_016660).
  3-Oxoacyl-[acyl-carrier protein] <=> (3R)-3-Hydroxyacyl-[acyl-carrier protein]. (3R)-3-Hydroxyacyl-[acyl-carrier protein] + NADP+ <=> 3-Oxoacyl-[acyl-carrier protein] + NADPH + H+ (R02767, EC 1.1.1.100). Catalysed by 3-oxoacyl-[acyl-carrier protein] reductase: GQ464_001785, fabG, GQ464_006120, GQ464_011565, GQ464_013970.
  UDP-N-acetylmuramoyl-L-alanine <=> UDP-N-acetylmuramoyl-L-alanyl-D-glutamate. ATP + UDP-N-acetylmuramoyl-L-alanine + D-Glutamate <=> ADP + Orthophosphate + UDP-N-acetylmuramoyl-L-alanyl-D-glutamate (R02783, EC 6.3.2.9). Catalysed by UDP-N-acetylmuramoylalanine--D-glutamate ligase: murD (GQ464_009180).
  UDP-N-acetylmuramoyl-L-alanyl-gamma-D-glutamyl-L-lysine <=> UDPMurNAc(oyl-L-Ala-D-gamma-Glu-L-Lys-D-Ala-D-Ala). ATP + UDP-N-acetylmuramoyl-L-alanyl-gamma-D-glutamyl-L-lysine + D-Alanyl-D-alanine <=> ADP + Orthophosphate + UDPMurNAc(oyl-L-Ala-D-gamma-Glu-L-Lys-D-Ala-D-Ala) (R04573, EC 6.3.2.10). Catalysed by UDP-N-acetylmuramoyl-tripeptide--D-alanyl-D-alanine ligase: GQ464_004570.
  UDPMurNAc(oyl-L-Ala-D-gamma-Glu-L-Lys-D-Ala-D-Ala) <=> MurAc(oyl-L-Ala-D-gamma-Glu-L-Lys-D-Ala-D-Ala)-diphospho-undecaprenol. UDPMurNAc(oyl-L-Ala-D-gamma-Glu-L-Lys-D-Ala-D-Ala) + di-trans,poly-cis-Undecaprenyl phosphate <=> UMP + MurAc(oyl-L-Ala-D-gamma-Glu-L-Lys-D-Ala-D-Ala)-diphospho-undecaprenol (R05629, EC 2.7.8.13). Catalysed by phospho-N-acetylmuramoyl-pentapeptide-transferase: mraY.
  MurAc(oyl-L-Ala-D-gamma-Glu-L-Lys-D-Ala-D-Ala)-diphospho-undecaprenol <=> Undecaprenyl-diphospho-N-acetylmuramoyl-(N-acetylglucosamine)-L-alanyl-gamma-D-glutamyl-L-lysyl-D-alanyl-D-alanine. MurAc(oyl-L-Ala-D-gamma-Glu-L-Lys-D-Ala-D-Ala)-diphospho-undecaprenol + UDP-N-acetyl-alpha-D-glucosamine <=> Undecaprenyl-diphospho-N-acetylmuramoyl-(N-acetylglucosamine)-L-alanyl-gamma-D-glutamyl-L-lysyl-D-alanyl-D-alanine + UDP (R05662, EC 2.4.1.227). Catalysed by UDP-N-acetylglucosamine--N-acetylmuramyl-(pentapeptide) pyrophosphoryl-undecaprenol N-acetylglucosamine transferase: murG.
  XTP <=> Xanthosine 5'-phosphate. XTP + H2O <=> Xanthosine 5'-phosphate + Diphosphate (R02720, EC 3.6.1.66). Catalysed by XTP/dITP diphosphohydrolase: rdgB.
  Pantetheine <=> Pantetheine 4'-phosphate. ATP + Pantetheine <=> ADP + Pantetheine 4'-phosphate (R02971, EC 2.7.1.33). Catalysed by type III pantothenate kinase: GQ464_012735.
  3-Mercaptolactate <=> Mercaptopyruvate. 3-Mercaptolactate + NAD+ <=> Mercaptopyruvate + NADH + H+ (R03104, EC 1.1.1.27). Catalysed by L-lactate dehydrogenase: GQ464_008200.
  UDP-N-acetylmuramoyl-L-alanine <=> UDP-N-acetylmuramate. ATP + UDP-N-acetylmuramate + L-Alanine <=> ADP + Orthophosphate + UDP-N-acetylmuramoyl-L-alanine (R03193, EC 6.3.2.8). Catalysed by UDP-N-acetylmuramate--alanine ligase: murC (GQ464_009165).
  O-Acetyl-L-homoserine <=> L-Cystathionine. O-Acetyl-L-homoserine + L-Cysteine <=> L-Cystathionine + Acetate (R03217, EC 2.5.1.48). Catalysed by cystathionine gamma-synthase: GQ464_005845, GQ464_012560.
  4-Trimethylammoniobutanal <=> 4-Trimethylammoniobutanoate. 4-Trimethylammoniobutanal + NAD+ + H2O <=> 4-Trimethylammoniobutanoate + NADH + H+ (R03283, EC 1.2.1.3). Catalysed by aldehyde dehydrogenase (NAD+): GQ464_013010.
  2-Carboxy-2,5-dihydro-5-oxofuran-2-acetate <=> 3-Carboxy-cis,cis-muconate (R03307, EC 5.5.1.2). Catalysed by 3-carboxy-cis,cis-muconate cycloisomerase: pcaB (GQ464_000130).
  3-Carboxy-cis,cis-muconate <=> 3,4-Dihydroxybenzoate. 3,4-Dihydroxybenzoate + Oxygen <=> 3-Carboxy-cis,cis-muconate (R01631, EC 1.13.11.3). Catalysed by protocatechuate 3,4-dioxygenase, alpha subunit: pcaG (GQ464_000125); protocatechuate 3,4-dioxygenase, beta subunit: pcaH (GQ464_000120).
  2-Carboxy-2,5-dihydro-5-oxofuran-2-acetate <=> 2-Oxo-2,3-dihydrofuran-5-acetate. 2-Carboxy-2,5-dihydro-5-oxofuran-2-acetate <=> 2-Oxo-2,3-dihydrofuran-5-acetate + CO2 (R03470, EC 4.1.1.44). Catalysed by 4-carboxymuconolactone decarboxylase: pcaC (GQ464_000115).
  3'-AMP <=> Adenosine. 3'-AMP + H2O <=> Adenosine + Orthophosphate (R01562, EC 3.1.3.6). Catalysed by 5'/3'-nucleotidase: surE.
  3'-UMP <=> Uridine. 3'-UMP + H2O <=> Uridine + Orthophosphate (R01877, EC 3.1.3.6). Catalysed by 5'/3'-nucleotidase: surE.
  Carbamate <=> Carbamoyl phosphate. ATP + Carbamate <=> ADP + Carbamoyl phosphate (R01395, EC 6.3.5.5). Catalysed by carbamoyl-phosphate synthase large subunit: carB; carbamoyl-phosphate synthase small subunit: carA.
  D-Allose 6-phosphate <=> D-Allulose 6-phosphate (R09030, EC 5.3.1.6). Catalysed by ribose 5-phosphate isomerase B: rpiB.
  L-Selenocysteine <=> L-Alanine + Hydrogen selenide. L-Selenocysteine + Reduced acceptor <=> Hydrogen selenide + L-Alanine + Acceptor (R03599, EC 4.4.1.16). Catalysed by cysteine desulfurase / selenocysteine lyase: GQ464_016410, GQ464_017225.
  Glutaminyl-tRNA <=> L-Glutamine. ATP + L-Glutamine + tRNA(Gln) <=> AMP + Diphosphate + Glutaminyl-tRNA (R03652, EC 6.1.1.18). Catalysed by glutaminyl-tRNA synthetase: GQ464_018220.
  Phylloquinone <=> Phylloquinol. Phylloquinone + NADH + H+ <=> Phylloquinol + NAD+ (R03816, EC 1.6.5.2). Catalysed by NAD(P)H dehydrogenase (quinone): GQ464_006905.
  Glutaminyl-tRNA <=> L-Glutamyl-tRNA(Gln). Glutaminyl-tRNA + L-Glutamate + Orthophosphate + ADP <=> L-Glutamyl-tRNA(Gln) + L-Glutamine + ATP + H2O (R03905, EC 6.3.5.7). Catalysed by aspartyl-tRNA(Asn)/glutamyl-tRNA(Gln) amidotransferase subunit A: GQ464_007595; aspartyl-tRNA(Asn)/glutamyl-tRNA(Gln) amidotransferase subunit B: gatB (GQ464_018115); aspartyl-tRNA(Asn)/glutamyl-tRNA(Gln) amidotransferase subunit C: gatC (GQ464_017880).
  3'-CMP <=> Cytidine. 3'-CMP + H2O <=> Cytidine + Orthophosphate (R02370, EC 3.1.3.6). Catalysed by 5'/3'-nucleotidase: surE.
  Globoside <=> alpha-D-Galactosyl-(1->4)-beta-D-galactosyl-(1->4)-beta-D-glucosyl-(1<->1)-ceramide. alpha-D-Galactosyl-(1->4)-beta-D-galactosyl-(1->4)-beta-D-glucosyl-(1<->1)-ceramide + N-Acetyl-D-galactosamine <=> Globoside + H2O (R04184, EC 3.2.1.52). Catalysed by hexosaminidase: GQ464_013935.
  N-Acetyl-D-galactosaminyl-(N-acetylneuraminyl)-D-galactosyl-D-glucosylceramide <=> GM3. N-Acetyl-D-galactosaminyl-(N-acetylneuraminyl)-D-galactosyl-D-glucosylceramide + H2O <=> GM3 + N-Acetyl-D-galactosamine (R04586, EC 3.2.1.52). Catalysed by hexosaminidase: GQ464_013935.
  GM3 <=> Lactosylceramide. Lactosylceramide + N-Acetylneuraminate <=> GM3 + H2O (R03491, EC 3.2.1.18). Catalysed by sialidase-1: GQ464_017055.
  5-Hydroxyindoleacetaldehyde <=> 5-Hydroxyindoleacetate. 5-Hydroxyindoleacetaldehyde + NAD+ + H2O <=> 5-Hydroxyindoleacetate + H+ + NADH (R04903, EC 1.2.1.3). Catalysed by aldehyde dehydrogenase (NAD+): GQ464_013010.
  Se-Methyl-L-selenocysteine <=> Methaneselenol. Se-Methyl-L-selenocysteine + H2O <=> Pyruvate + Ammonia + Methaneselenol (R09366, EC 4.4.1.1). Catalysed by cystathionine gamma-lyase: GQ464_018390.
  L-Selenocysteine <=> L-Selenocystathionine. O-Phosphorylhomoserine + L-Selenocysteine <=> L-Selenocystathionine + Orthophosphate (R04944, EC 2.5.1.48). Catalysed by cystathionine gamma-synthase: GQ464_005845, GQ464_012560.
  Selenohomocysteine <=> L-Selenomethionine. Selenohomocysteine + 5-Methyltetrahydropteroyltri-L-glutamate <=> L-Selenomethionine + Tetrahydropteroyltri-L-glutamate (R09365, EC 2.1.1.13, 2.1.1.14). Catalysed by 5-methyltetrahydrofolate--homocysteine methyltransferase: metH; 5-methyltetrahydropteroyltriglutamate--homocysteine methyltransferase: GQ464_017290.
  L-Selenomethionine <=> Methaneselenol. L-Selenomethionine + H2O <=> Methaneselenol + Ammonia + 2-Oxobutanoate (R04770, EC 4.4.1.1, 4.4.1.11). Catalysed by cystathionine gamma-lyase: GQ464_018390; methionine-gamma-lyase: GQ464_007800, GQ464_013760.
  L-Selenomethionine <=> Selenomethionyl-tRNA(Met). ATP + L-Selenomethionine + tRNA(Met) <=> AMP + Diphosphate + Selenomethionyl-tRNA(Met) (R04773, EC 6.1.1.10). Catalysed by methionyl-tRNA synthetase: metG (GQ464_016340).
  L-Selenocysteine <=> L-Selenocystathionine. O-Succinyl-L-homoserine + L-Selenocysteine <=> L-Selenocystathionine + Succinate (R04946, EC 2.5.1.48). Catalysed by cystathionine gamma-synthase: GQ464_005845, GQ464_012560.
  D-Urobilinogen <=> Bilirubin beta-diglucuronide. Bilirubin beta-diglucuronide + 2 H2O + 3 Reduced acceptor <=> D-Urobilinogen + 2 D-Glucuronate + 3 Acceptor (R04979, EC 3.2.1.31). Catalysed by beta-glucuronidase: GQ464_010110.
  GA2 <=> Lactosylceramide. GA2 + H2O <=> Lactosylceramide + N-Acetyl-D-galactosamine (R03492, EC 3.2.1.52). Catalysed by hexosaminidase: GQ464_013935.
  Guanosine 3'-phosphate <=> Guanosine. Guanosine 3'-phosphate + H2O <=> Guanosine + Orthophosphate (R02148, EC 3.1.3.6). Catalysed by 5'/3'-nucleotidase: surE.
  trans-3-Chloroacrylic acid <=> trans-3-Chloroallyl aldehyde. trans-3-Chloroallyl aldehyde + H2O <=> trans-3-Chloroacrylic acid + 2 H+ (R05237, EC 1.2.1.3). Catalysed by aldehyde dehydrogenase (NAD+): GQ464_013010.
  trans-3-Chloroallyl aldehyde <=> trans-3-Chloro-2-propene-1-ol. trans-3-Chloro-2-propene-1-ol + NAD+ <=> trans-3-Chloroallyl aldehyde + NADH + H+ (R05233, EC 1.1.1.1). Catalysed by alcohol dehydrogenase, propanol-preferring: GQ464_014320.
  cis-3-Chloroacrylic acid <=> cis-3-Chloroallyl aldehyde. cis-3-Chloroallyl aldehyde + H2O <=> cis-3-Chloroacrylic acid + 2 H+ (R05238, EC 1.2.1.3). Catalysed by aldehyde dehydrogenase (NAD+): GQ464_013010.
  cis-3-Chloroallyl aldehyde <=> cis-3-Chloro-2-propene-1-ol. cis-3-Chloro-2-propene-1-ol + NAD+ <=> cis-3-Chloroallyl aldehyde + NADH + H+ (R05234, EC 1.1.1.1). Catalysed by alcohol dehydrogenase, propanol-preferring: GQ464_014320.
  Chloroacetic acid <=> Chloroacetaldehyde. Chloroacetaldehyde + NAD+ + H2O <=> Chloroacetic acid + NADH + H+ (R05286, EC 1.2.1.3). Catalysed by aldehyde dehydrogenase (NAD+): GQ464_013010.
  4-Chlorocatechol <=> 5-Chloro-2-hydroxymuconic semialdehyde. 4-Chlorocatechol + Oxygen <=> 5-Chloro-2-hydroxymuconic semialdehyde (R05406, EC 1.13.11.2). Catalysed by catechol 2,3-dioxygenase: GQ464_016345.
  L-Allothreonine <=> Glycine. L-Allothreonine <=> Glycine + Acetaldehyde (R06171, EC 4.1.2.48). Catalysed by threonine aldolase: GQ464_014550.
  Linamarin <=> Acetone cyanohydrin. Linamarin + H2O <=> Acetone cyanohydrin + beta-D-Glucose (R10040, EC 3.2.1.21). Catalysed by beta-glucosidase: GQ464_000035, GQ464_000275, GQ464_000410, GQ464_015515, GQ464_017365; beta-glucosidase: GQ464_017400.
  (S)-2-Aminobutanoate <=> 2-Oxobutanoate. (S)-2-Aminobutanoate + 2-Oxoglutarate <=> 2-Oxobutanoate + L-Glutamate (R10991, EC 2.6.1.42). Catalysed by branched-chain amino acid aminotransferase: GQ464_008340.
  Acyl-[acyl-carrier protein] <=> Acyl phosphate. Acyl-[acyl-carrier protein] + Orthophosphate <=> Acyl phosphate + Acyl-carrier protein (R12240, EC 2.3.1.274). Catalysed by phosphate acyltransferase: plsX (GQ464_009655).
  Daidzin <=> Daidzein. Daidzin + H2O <=> Daidzein + beta-D-Glucose (R13051, EC 3.2.1.21). Catalysed by beta-glucosidase: GQ464_000035, GQ464_000275, GQ464_000410, GQ464_015515, GQ464_017365; beta-glucosidase: GQ464_017400.
  Acyl-[acyl-carrier protein] + Malonyl-[acyl-carrier protein] <=> 3-Oxoacyl-[acyl-carrier protein] + CO2 + Acyl-carrier protein (R02768, EC 2.3.1.179). Catalysed by 3-oxoacyl-[acyl-carrier-protein] synthase II: fabF.

## Other genes on the map
  atpB (GQ464_011020): F-type H+-transporting ATPase subunit a [K02108]
  atpF (GQ464_011010): F-type H+-transporting ATPase subunit b [K02109]
  atpE (GQ464_011015): F-type H+-transporting ATPase subunit c [K02110]
  atpA (GQ464_011000): F0F1 ATP synthase subunit alpha [K02111; EC 7.1.2.2, 7.2.2.1]
  atpD (GQ464_014075): F0F1 ATP synthase subunit beta [K02112; EC 7.1.2.2, 7.2.2.1]
  atpH (GQ464_011005): F-type H+-transporting ATPase subunit delta [K02113]
  atpG (GQ464_010995): F-type H+-transporting ATPase subunit gamma [K02115]
  GQ464_003085: cbb3-type cytochrome c oxidase subunit I [K02274; EC 7.1.1.9]
  ctaD (GQ464_003135): cytochrome c oxidase subunit I [K02274; EC 7.1.1.9]
  GQ464_012625: cbb3-type cytochrome c oxidase subunit I [K02274; EC 7.1.1.9]
  GQ464_003110: cytochrome c oxidase subunit II [K02275; EC 7.1.1.9]
  coxB (GQ464_003140): cytochrome c oxidase subunit II [K02275; EC 7.1.1.9]
  GQ464_012630: cytochrome c oxidase subunit II [K02275; EC 7.1.1.9]
  GQ464_003090: cytochrome c oxidase subunit 3 [K02276; EC 7.1.1.9]
  GQ464_003130: cytochrome c oxidase subunit 3 family protein [K02276; EC 7.1.1.9]
  GQ464_009195: PASTA domain-containing protein [K03587; EC 3.4.16.4]
  mtgA (GQ464_014555): monofunctional biosynthetic peptidoglycan transglycosylase [K03814; EC 2.4.99.28]
  GQ464_008150: NAD(P)/FAD-dependent oxidoreductase [K03885; EC 1.6.5.9]
  GQ464_002705: PBP1A family penicillin-binding protein [K05366; EC 2.4.99.28, 3.4.16.4]
  pbpC (GQ464_000245): penicillin-binding protein 1C [K05367; EC 2.4.99.28]
  mrdA (GQ464_006380): penicillin-binding protein 2 [K05515; EC 3.4.16.4]
  GQ464_005260: CRTAC1 family protein [K21162]
  GQ464_009755: CRTAC1 family protein [K21162]
  GQ464_003385: fumarylacetoacetate hydrolase family protein [K29029; EC 5.3.2.2]

## Modules complete in this genome
  Valine/isoleucine biosynthesis, pyruvate => valine / 2-oxobutanoate => isoleucine (M00019)
  Tryptophan biosynthesis, chorismate => tryptophan (M00023)
  Tetrahydrofolate biosynthesis, GTP => THF (M00126)
  Fumarate reductase, prokaryotes (M00150)
  C10-C20 isoprenoid biosynthesis, bacteria (M00364)
  Ornithine biosynthesis, glutamate => ornithine (M00028)
  De novo purine biosynthesis, PRPP + glutamine => IMP (M00048)
  Adenine ribonucleotide biosynthesis, IMP => ADP,ATP (M00049)
  Pyrimidine ribonucleotide biosynthesis, UMP => UDP/UTP,CDP/CTP (M00052)
  Deoxyribonucleotide biosynthesis, ADP/GDP/CDP/UDP => dATP/dGTP/dCTP/dUTP (M00053)
  beta-Oxidation, acyl-CoA synthesis (M00086)
  Cysteine biosynthesis, homocysteine + serine => cysteine (M00338)
  NADH:quinone oxidoreductase, prokaryotes (M00144)
  Citrate cycle, first carbon oxidation, oxaloacetate => 2-oxoglutarate (M00010)
  Citrate cycle, second carbon oxidation, 2-oxoglutarate => oxaloacetate (M00011)
  Glycolysis, core module involving three-carbon compounds (M00002)
  Gluconeogenesis, oxaloacetate => fructose-6P (M00003)
  PRPP biosynthesis, ribose-5P => PRPP (M00005)
  Glycolysis (Embden-Meyerhof pathway), glucose => pyruvate (M00001)
  NAD biosynthesis, aspartate => quinolinate => NAD (M00115)
  Pentose phosphate pathway, non-oxidative phase, fructose-6P => ribose-5P (M00007)
  Citrate cycle (TCA cycle, Krebs cycle) (M00009)
  Proline biosynthesis, glutamate => proline (M00015)
  Threonine biosynthesis, aspartate => homoserine => threonine (M00018)
  Coenzyme A biosynthesis, pantothenate => CoA (M00120)
  Cytochrome c oxidase, prokaryotes (M00155)
  Glycine cleavage system (M00621)
  Galactose degradation, Leloir pathway, galactose => alpha-D-glucose-1P (M00632)
  UDP-Gal biosynthesis, Gal => UDP-Gal (M00554)
  Isoleucine biosynthesis, threonine => 2-oxobutanoate => isoleucine (M00570)
  Galacturonate degradation, bacteria, galacturonate => pyruvate + glyceraldehyde-3P (M00631)
  F-type ATPase, prokaryotes and chloroplasts (M00157)
  Leucine biosynthesis, 2-oxoisovalerate => 2-oxoisocaproate (M00432)
  Fatty acid biosynthesis, initiation (M00082)
  CAM (Crassulacean acid metabolism), dark (M00168)
  Pyruvate oxidation, pyruvate => acetyl-CoA (M00307)
  Phosphatidylethanolamine (PE) biosynthesis, PA => PS => PE (M00093)
  Glycogen degradation, glycogen => glucose-6P (M00855)
  dTDP-L-Rha biosynthesis, Glc-1P => dTDP-L-Rha (M00793)
  Glycogen biosynthesis, glucose-1P => glycogen/starch (M00854)
  Lipoic acid biosynthesis, plants and bacteria, octanoyl-ACP => dihydrolipoyl-E2/H (M00881)
  Molybdenum cofactor biosynthesis, GTP => molybdenum cofactor (M00880)
  Proline degradation, proline => glutamate (M00970)
  PreQ1 biosynthesis, GTP => 7-Aminomethyl-7-deazaguanine (M00988)
  UDP-GlcA/GalA biosynthesis, UDP-Glc => UDP-GlcA => UDP-GalA (M00999)

## Related pathways
  Glycolysis / Gluconeogenesis; Citrate cycle (TCA cycle); Pentose phosphate pathway; Pentose and glucuronate interconversions; Fructose and mannose metabolism; Galactose metabolism; Ascorbate and aldarate metabolism; Fatty acid biosynthesis; Fatty acid degradation; Ubiquinone and other terpenoid-quinone biosynthesis; Oxidative phosphorylation; Arginine biosynthesis; Purine metabolism; Pyrimidine metabolism; Alanine, aspartate and glutamate metabolism; Glycine, serine and threonine metabolism; Monobactam biosynthesis; Cysteine and methionine metabolism; Valine, leucine and isoleucine degradation; Valine, leucine and isoleucine biosynthesis; Lysine biosynthesis; Lysine degradation; Penicillin and cephalosporin biosynthesis; Arginine and proline metabolism; Carbapenem biosynthesis; Prodigiosin biosynthesis; Histidine metabolism; Tyrosine metabolism; Phenylalanine metabolism; Chlorocyclohexane and chlorobenzene degradation; Benzoate degradation; Fluorobenzoate degradation; Tryptophan metabolism; Phenylalanine, tyrosine and tryptophan biosynthesis; Novobiocin biosynthesis; beta-Alanine metabolism; Taurine and hypotaurine metabolism; Selenocompound metabolism; Cyanoamino acid metabolism; D-Amino acid metabolism; Glutathione metabolism; Starch and sucrose metabolism; Other glycan degradation; Amino sugar and nucleotide sugar metabolism; Streptomycin biosynthesis; Polyketide sugar unit biosynthesis; Acarbose and validamycin biosynthesis; O-Antigen nucleotide sugar biosynthesis; O-Antigen repeat unit biosynthesis; Exopolysaccharide biosynthesis; Peptidoglycan biosynthesis; Teichoic acid biosynthesis; Glycerolipid metabolism; Inositol phosphate metabolism; Glycerophospholipid metabolism; alpha-Linolenic acid metabolism; Sphingolipid metabolism; Pyruvate metabolism; Xylene degradation; Toluene degradation; Chloroalkane and chloroalkene degradation; Naphthalene degradation; Aminobenzoate degradation; Glyoxylate and dicarboxylate metabolism; Nitrotoluene degradation; Propanoate metabolism; Styrene degradation; Butanoate metabolism; C5-Branched dibasic acid metabolism; One carbon pool by folate; Methane metabolism; Carbon fixation by Calvin cycle; Other carbon fixation pathways; Thiamine metabolism; Riboflavin metabolism; Vitamin B6 metabolism; Nicotinate and nicotinamide metabolism; Pantothenate and CoA biosynthesis; Biotin metabolism; Lipoic acid metabolism; Folate biosynthesis; Porphyrin metabolism; Terpenoid backbone biosynthesis; Carotenoid biosynthesis; Pinene, camphor and geraniol degradation; Nitrogen metabolism; Sulfur metabolism; Degradation of flavonoids; Biosynthesis of various plant secondary metabolites; Biosynthesis of unsaturated fatty acids
